TRUNC_050 (petemeng/metagenomics-best-practices): 5-aminoimidazole ribonucleotide biosynthesis I
Organism: an organism or community that the file does not name
3 reactions and 3 genes.

1. 5-phosphoribosylamine:diphosphate phospho-alpha-D-ribosyltransferase (glutamate-amidating), EC 2.4.2.14
   H2O + PRPP + L-Glutamine → H+ + PPi + L-Glutamate + 5-Phosphoribosylamine  (cytosol)
   Genes: TRUNC_050__k141_21507_11
   KEGG R01072; MetaNetX MNXR100287

2. 5-Phospho-D-ribosylamine:glycine ligase (ADP-forming), EC 6.3.4.13
   ATP + Glycine + 5-Phosphoribosylamine → H+ + ADP + Phosphate + GAR  (cytosol)
   Genes: TRUNC_050__k141_16170_19
   KEGG R04144; MetaNetX MNXR103139

3. 2-(Formamido)-N1-(5-phosphoribosyl)acetamidine cyclo-ligase (ADP-forming), EC 6.3.3.1
   ATP + 5'-Phosphoribosylformylglycinamidine → H+ + ADP + Phosphate + AIR  (cytosol)
   Genes: TRUNC_050__k141_20443_126
   MetaNetX MNXR108734

Genes: TRUNC_050__k141_21507_11, TRUNC_050__k141_16170_19, TRUNC_050__k141_20443_126